miBC2022_Pumilibacter_muris_CLA_AA_M08-draft (thh32/MiMiC2): L-valine degradation III (oxidative Stickland reaction)
Organism: an organism or community that the file does not name
3 reactions and 2 genes.

reaction | equation | compartment | EC | gene rule | PMID
rxn00806_c0: L-Leucine:2-oxoglutarate aminotransferase | 2-Oxoglutarate + L-Leucine ⇌ L-Glutamate + 4MOP | cytosol | 2.6.1.42 | NODE_1_length_542186_cov_348.989008_73201_74220 or NODE_1_length_542186_cov_348.989008_70090_71265 | -
rxn00903_c0: L-Valine:2-oxoglutarate aminotransferase | 2-Oxoglutarate + L-Valine ⇌ L-Glutamate + 3-Methyl-2-oxobutanoate | cytosol | 2.6.1.42 | NODE_1_length_542186_cov_348.989008_73201_74220 or NODE_1_length_542186_cov_348.989008_70090_71265 | -
rxn01575_c0: L-Isoleucine:2-oxoglutarate aminotransferase | 2-Oxoglutarate + L-Isoleucine ⇌ L-Glutamate + 3MOP | cytosol | 2.6.1.42 | NODE_1_length_542186_cov_348.989008_73201_74220 or NODE_1_length_542186_cov_348.989008_70090_71265 | -

Genes: NODE_1_length_542186_cov_348.989008_73201_74220, NODE_1_length_542186_cov_348.989008_70090_71265